Drug metabolism in Enterococcus faecium UAA944
Subsystem of AGORA2 Enterococcus faecium UAA944, a genome-scale metabolic model of Enterococcus faecium UAA944, version 2.01. It holds 4 reactions and 2 genes.

- Chloramphenicol + H+ + NADPH <=> H2O + NADP+ + Nitrosochloramphenicol in the cytosol. Chloramphenicol Microbiota nitroreduction, encoded by 1157465.3.1343.peg.
- Clonazepam + 3 H+ + 3 NADPH <=> 7-Aminoclonazepam + 2 H2O + 3 NADP+ in the cytosol. Clonazepam Microbiota nitroreduction, encoded by 1157465.3.1343.peg.
- Gemcitabine + H2O + H+ => 2,2-Difluorodeoxyuridine + Ammonium in the cytosol. Cytidine Deaminase (Gemcitabine), encoded by 1157465.3.59.peg.
- 3 H+ + 3 NADPH + Nitrazepam, Benzalin, Neozepam <=> 7-Amino Nitrozepam + 2 H2O + 3 NADP+ in the cytosol. Nitrazepam Microbiota nitroreduction, encoded by 1157465.3.1343.peg.